HT29 (SysBioChalmers/EnzymeConstrained_humanModels): Cholesterol biosynthesis 3 (Kandustch-Russell pathway)
Organism: Homo sapiens
16 reactions and 9 genes.

1. HMR_1535, EC 1.3.1.72
   H+ + lanosterol + NADPH → 24,25-dihydrolanosterol + NADP+  (cytosol)
   Genes: DHCR24

2. Sterol 14Alpha-Demethylase (HMR_1536), EC 1.14.13.70
   24,25-dihydrolanosterol + H+ + NADPH + O2 → 4,4-dimethyl-14alpha-hydroxymethyl-5alpha-cholesta-8-en-3beta-ol + H2O + NADP+  (cytosol)
   Genes: CYP51A1

3. Sterol 14Alpha-Demethylase (HMR_1538), EC 1.14.13.70
   4,4-dimethyl-14alpha-hydroxymethyl-5alpha-cholesta-8-en-3beta-ol + H+ + NADPH + O2 → 4,4-dimethyl-14alpha-formyl-5alpha-cholesta-8-en-3beta-ol + 2 H2O + NADP+  (cytosol)
   Genes: CYP51A1

4. Sterol 14Alpha-Demethylase (HMR_1539), EC 1.14.13.70
   4,4-dimethyl-14alpha-formyl-5alpha-cholesta-8-en-3beta-ol + NADPH + O2 → 4,4-dimethyl-5alpha-cholesta-8,14-dien-3-beta-ol + formate + H2O + NADP+  (cytosol)
   Genes: CYP51A1

5. Delta14-Sterol Reductase (HMR_1540), EC 1.3.1.70
   4,4-dimethyl-5alpha-cholesta-8,14-dien-3-beta-ol + H+ + NADPH → 4,4-dimethyl-5alpha-cholesta-8-en-3-beta-ol + NADP+  (cytosol)
   Genes: LBR or TM7SF2
   Evidence: PMID 11111101

6. Methylsterol Monooxygenase (HMR_1543), EC 1.14.13.72
   4,4-dimethyl-5alpha-cholesta-8-en-3-beta-ol + H+ + NADPH + O2 → 4alpha-hydroxymethyl-4beta-methyl-5alpha-cholesta-8-en-3beta-ol + H2O + NADP+  (cytosol)
   Genes: MSMO1 or FAXDC2

7. Methylsterol Monooxygenase (HMR_1544), EC 1.14.13.72
   4alpha-hydroxymethyl-4beta-methyl-5alpha-cholesta-8-en-3beta-ol + H+ + NADPH + O2 → 4alpha-formyl-4beta-methyl-5alpha-cholesta-8-en-3beta-ol + 2 H2O + NADP+  (cytosol)
   Genes: MSMO1 or FAXDC2

8. Methylsterol Monooxygenase (HMR_1545), EC 1.14.13.72
   4alpha-formyl-4beta-methyl-5alpha-cholesta-8-en-3beta-ol + H+ + NADPH + O2 → 4alpha-carboxy-4beta-methyl-5alpha-cholesta-8-en-3beta-ol + H2O + NADP+  (cytosol)
   Genes: MSMO1 or FAXDC2

9. 3Beta-Hydroxysteroid-4Alpha-Carboxylate 3-Dehydrogenase (Decarboxylating) (HMR_1546), EC 1.1.1.170
   4alpha-carboxy-4beta-methyl-5alpha-cholesta-8-en-3beta-ol + NADP+ → 4alpha-methyl-5alpha-cholesta-8-en-3-one + CO2 + H+ + NADPH  (cytosol)
   Genes: NSDHL

10. 3Beta-Hydroxysteroid 3-Dehydrogenase (HMR_1547), EC 1.1.1.270
   4alpha-methyl-5alpha-cholesta-8-en-3-one + H+ + NADPH → 4alpha-methyl-cholesta-8-enol + NADP+  (cytosol)
   Genes: HSD17B7

11. Methylsterol Monooxygenase (HMR_1548), EC 1.14.13.72
   4alpha-methyl-cholesta-8-enol + H+ + NADPH + O2 → 4alpha-hydroxymethyl-5alpha-cholesta-8-en-3beta-ol + H2O + NADP+  (cytosol)
   Genes: MSMO1 or FAXDC2

12. Methylsterol Monooxygenase (HMR_1549), EC 1.14.13.72
   4alpha-hydroxymethyl-5alpha-cholesta-8-en-3beta-ol + H+ + NADPH + O2 → 4alpha-formyl-5alpha-cholesta-8-en-3beta-ol + 2 H2O + NADP+  (cytosol)
   Genes: MSMO1 or FAXDC2

13. Methylsterol Monooxygenase (HMR_1550), EC 1.14.13.72
   4alpha-formyl-5alpha-cholesta-8-en-3beta-ol + H+ + NADPH + O2 → 4alpha-carboxy-5alpha-cholesta-8-en-3beta-ol + H2O + NADP+  (cytosol)
   Genes: MSMO1 or FAXDC2

14. 3Beta-Hydroxysteroid-4Alpha-Carboxylate 3-Dehydrogenase (Decarboxylating) (HMR_1551), EC 1.1.1.170
   4alpha-carboxy-5alpha-cholesta-8-en-3beta-ol + NADP+ → 5alpha-cholesta-8-en-3-one + CO2 + H+ + NADPH  (cytosol)
   Genes: NSDHL

15. 3Beta-Hydroxysteroid 3-Dehydrogenase (HMR_1552), EC 1.1.1.270
   5alpha-cholesta-8-en-3-one + H+ + NADPH → cholestenol + NADP+  (cytosol)
   Genes: HSD17B7

16. HMR_1553, EC 5.3.3.5
   cholestenol → lathosterol  (cytosol)
   Genes: EBP
   Evidence: PMID 11111101, 12133002, 4475632, 5810070

Genes: DHCR24, CYP51A1, LBR, TM7SF2, MSMO1, FAXDC2, NSDHL, HSD17B7, EBP